Cardiolipin Biosynthesis CL(12:0/i-14:0/a-21:0/23:0) (PW269906)

Organism: Mus musculus
Category: Metabolic
Propagated by homology from PW195418

Reactions among these elements:
1. Dihydroxyacetone phosphate + NADH => Glycerol 3-phosphate + NAD; catalyst: Glycerol-3-phosphate dehydrogenase [NAD(+)], cytoplasmic (Gpd1)
2. Lauroyl-CoA + Glycerol 3-phosphate => Coenzyme A + LysoPA(12:0/0:0); catalyst: Glycerol-3-phosphate acyltransferase (Gpam), glycerol-3-phosphate acyltransferase

Proteins:
Glycerol-3-phosphate dehydrogenase [NAD(+)], cytoplasmic (Gpd1, P13707); Glycerol-3-phosphate dehydrogenase [NAD(+)], cytoplasmic (Gpd1, Q5DTS5); 1-Acyl-sn-glycerol-3-phosphate acyltransferase epsilon (Agpat5, Q9D1E8); 1-acyl-sn-glycerol-3-phosphate acyltransferase epsilon (Agpat5, Q8CGN6); Phosphatidate cytidylyltransferase 2 (Cds2, Q99L43); Phosphatidate cytidylyltransferase 2 (Cds2, Q6NSU1); CDP-diacylglycerol--glycerol-3-phosphate 3-phosphatidyltransferase, mitochondrial (Pgs1, Q8BHF7); CDP-diacylglycerol--glycerol-3-phosphate 3-phosphatidyltransferase, mitochondrial (Pgs1, Q8R4R7); Phosphatidylglycerophosphatase and protein-tyrosine phosphatase 1 (Ptpmt1, Q66GT5); Phosphatidylglycerophosphatase and protein-tyrosine phosphatase 1 (Ptpmt1, Q9D622); Glycerol-3-phosphate acyltransferase

Genes in the diagram:
Gpam

Metabolites:
Coenzyme A; Cytidine monophosphate; Cytidine triphosphate; Dihydroxyacetone phosphate; Glycerol 3-phosphate; Hydrogen Ion; Isotetradecanoyl-CoA; Lauroyl-CoA; LysoPA(12:0/0:0); NAD; NADH; PG(16:0/16:0); Phosphate; Pyrophosphate; Water

Summary:
Cardiolipin (CL) is an important component of the inner mitochondrial membrane where it constitutes about 20% of the total lipid composition. It is essential for the optimal function of numerous enzymes that are involved in mitochondrial energy metabolism (Wikipedia). Cardiolipin biosynthesis occurs mainly in the mitochondria, but there also exists an alternative synthesis route for CDP-diacylglycerol that takes place in the endoplasmic reticulum. This second route may supplement this pathway. All membrane-localized enzymes are coloured dark green in the image. First, dihydroxyacetone phosphate (or glycerone phosphate) from glycolysis is used by the cytosolic enzyme glycerol-3-phosphate dehydrogenase [NAD(+)] to synthesize sn-glycerol 3-phosphate. Second, the mitochondrial outer membrane enzyme glycerol-3-phosphate acyltransferase esterifies an acyl-group to the sn-1 position of sn-glycerol 3-phosphate to form 1-acyl-sn-glycerol 3-phosphate (lysophosphatidic acid or LPA). Third, the enzyme 1-acyl-sn-glycerol-3-phosphate acyltransferase converts LPA into phosphatidic acid (PA or 1,2-diacyl-sn-glycerol 3-phosphate) by esterifying an acyl-group to the sn-2 position of the glycerol backbone. PA is then transferred to the inner mitochondrial membrane to continue cardiolipin synthesis. Fourth, magnesium-dependent phosphatidate cytidylyltransferase catalyzes the conversion of PA into CDP-diacylglycerol. Fifth, CDP-diacylglycerol--glycerol-3-phosphate 3-phosphatidyltransferase synthesizes phosphatidylglycerophosphate (PGP). Sixth, phosphatidylglycerophosphatase and protein-tyrosine phosphatase dephosphorylates PGP to form phosphatidylglycerol (PG). Last, cardiolipin synthase catalyzes the synthesis of cardiolipin by transferring a phosphatidyl group from a second CDP-diacylglycerol to PG. It requires a divalent metal cation cofactor.